Inositol phosphate metabolism in Trabulsiella guamensis ATCC 49490
Subsystem of AGORA 1.03 Trabulsiella guamensis ATCC 49490, a genome-scale metabolic model of Trabulsiella guamensis ATCC 49490. It holds 3 reactions and 1 gene.

- H2O + 1D-myo-inositol 1-phosphate(2-) → myo-inositol + phosphate in the cytosol. Myo-Inositol 1-Phosphatase (EC 3.1.3.25), encoded by g.244739.CDS.2278.
- H2O + 1D-myo-inositol 3-phosphate(2-) → myo-inositol + phosphate in the cytosol. Myo-Inositol 3-Phosphatase (EC 3.1.3.25), encoded by g.244739.CDS.2278.
- H2O + 1D-myo-inositol 4-phosphate(2-) → myo-inositol + phosphate in the cytosol. Myo-Inositol 4-Phosphatase (EC 3.1.3.25), encoded by g.244739.CDS.2278.